One subsystem of blankName (saracardoso/Metabolic_Models), a genome-scale metabolic model of Homo sapiens: 32 reactions and 24 genes.

- LacCer pool + UDP-N-acetyl-D-galactosamine → GA2 + H+ + UDP in the cytosol. MAR00815 (EC 2.4.1.92), encoded by B4GALNT1.
- GA2 + UDP-galactose → GA1 + H+ + UDP in the cytosol. MAR00816 (EC 2.4.1.62), encoded by B3GALT4.
- CMP-N-acetylneuraminate + GA1 → CMP + GM1b + H+ in the cytosol. MAR00817 (EC 2.4.99.4), encoded by ST3GAL1 or ST3GAL4 or ST3GAL2.
- CMP-N-acetylneuraminate + GM1b → CMP + GD1c + H+ in the cytosol. MAR00822 (EC 2.4.99.-), encoded by ST8SIA5. Closed in the default model.
- CMP-N-acetylneuraminate + GM1b → CMP + GD1a + H+ in the cytosol. MAR00823 (EC 2.4.99.-, 2.4.99.7), encoded by ST6GALNAC5 or ST6GALNAC4 or ST6GALNAC6 or ST6GALNAC3.
- GD1a + H2O → GM1 + N-acetylneuraminate in the cytosol. MAR00838 (EC 3.2.1.18), encoded by NEU2 or NEU3 or NEU4 or NEU1. Closed in the default model.
- GM1 + H2O → galactose + GM2 in the cytosol. MAR00830 (EC 3.2.1.23), encoded by LCT and GLB1L and GLB1 and TMPPE. Closed in the default model.
- GM2 + H2O → GM3 + N-acetylgalactosamine in the cytosol. MAR00828 (EC 3.2.1.52), encoded by HEXB or HEXD or HEXA.
- GM3 + H2O → LacCer pool + N-acetylneuraminate in the cytosol. MAR00825 (EC 3.2.1.18), encoded by NEU2 or NEU3 or NEU4 or NEU1. Closed in the default model.
- CMP-N-acetylneuraminate + LacCer pool → CMP + GM3 + H+ in the cytosol. MAR00824 (EC 2.4.99.9), encoded by ST3GAL5.
- GM3 + UDP-N-acetyl-D-galactosamine → GM2 + H+ + UDP in the cytosol. MAR00827 (EC 2.4.1.92), encoded by B4GALNT1.
- GM2 + UDP-galactose → GM1 + H+ + UDP in the cytosol. MAR00829 (EC 2.4.1.62), encoded by B3GALT4.
- CMP-N-acetylneuraminate + GM1 → CMP + GD1a + H+ in the cytosol. MAR00837 (EC 2.4.99.4), encoded by ST3GAL1 or ST3GAL4 or ST3GAL2.
- CMP-N-acetylneuraminate + GD1a → CMP + GT1a + H+ in the cytosol. MAR00839 (EC 2.4.99.-), encoded by ST8SIA5.
- CMP-N-acetylneuraminate + GT1a → CMP + GQ1b + H+ in the cytosol. MAR00854 (EC 2.4.99.8), encoded by ST8SIA1.
- GQ1b + H2O → GT1b + N-acetylneuraminate in the cytosol. MAR00847 (EC 3.2.1.18), encoded by NEU2 or NEU3 or NEU4 or NEU1. Closed in the default model.
- GT1b + H2O → GD1b + N-acetylneuraminate in the cytosol. MAR00845 (EC 3.2.1.18), encoded by NEU2 or NEU3 or NEU4 or NEU1. Closed in the default model.
- CMP-N-acetylneuraminate + GD1b → CMP + GT1b + H+ in the cytosol. MAR00844 (EC 2.4.99.4), encoded by ST3GAL1 or ST3GAL4 or ST3GAL2.
- CMP-N-acetylneuraminate + GT1b → CMP + GQ1b + H+ in the cytosol. MAR00846 (EC 2.4.99.-), encoded by ST8SIA5. Closed in the default model.
- CMP-N-acetylneuraminate + GT1b → CMP + GQ1balpha + H+ in the cytosol. MAR00848 (EC 2.4.99.-), encoded by ST6GALNAC6.
- CMP-N-acetylneuraminate + GD1a → CMP + GT1b + H+ in the cytosol. MAR00853 (EC 2.4.99.8), encoded by ST8SIA1.
- CMP-N-acetylneuraminate + GM1 → CMP + GD1b + H+ in the cytosol. MAR00852 (EC 2.4.99.8), encoded by ST8SIA1.
- GM2 + H2O → GA2 + N-acetylneuraminate in the cytosol. MAR00850 (EC 3.2.1.18), encoded by NEU2 or NEU3 or NEU4 or NEU1. Closed in the default model.
- GA2 + H2O → LacCer pool + N-acetylgalactosamine in the cytosol. MAR00821 (EC 3.2.1.52), encoded by HEXB or HEXD or HEXA.
- CMP-N-acetylneuraminate + GA2 → CMP + GM2 + H+ in the cytosol. MAR00849 (EC 2.4.99.9), encoded by ST6GALNAC2 or ST3GAL5.
- CMP-N-acetylneuraminate + GM2 → CMP + GD2 + H+ in the cytosol. MAR00851 (EC 2.4.99.8), encoded by ST8SIA1.
- GD2 + UDP-galactose → GD1b + H+ + UDP in the cytosol. MAR00843 (EC 2.4.1.62), encoded by B3GALT4.
- CMP-N-acetylneuraminate + GM3 → CMP + GD3 + H+ in the cytosol. MAR00841 (EC 2.4.99.8), encoded by ST8SIA1.
- GD3 + UDP-N-acetyl-D-galactosamine → GD2 + H+ + UDP in the cytosol. MAR00842 (EC 2.4.1.92), encoded by B4GALNT1. Closed in the default model.
- CMP-N-acetylneuraminate + GD3 → CMP + GT3 + H+ in the cytosol. MAR00855 (EC 2.4.99.8, 2.4.99.-), encoded by ST8SIA5 or ST8SIA1.
- GA1 + H2O → GA2 + galactose in the cytosol. MAR00819 (EC 3.2.1.23), encoded by LCT and GLB1L and GLB1 and TMPPE. Closed in the default model.
- CMP-N-acetylneuraminate + GA1 → CMP + GM1 + H+ in the cytosol. MAR00820 (EC 2.4.99.9), encoded by ST3GAL5.

Subsystem: Glycosphingolipid biosynthesis-ganglio series